# De Novo Triacylglycerol Biosynthesis TG(10:0/i-21:0/i-16:0) (SMP0032344, PW033243)

Organism: Homo sapiens
Category: Metabolic

## Description
A triglyceride (TG, triacylglycerol, TAG, or triacylglyceride) is an ester derived from glycerol and three fatty acids. Triglycerides are the main constituents of body fat in humans and other animals, as well as vegetable fat. They are also present in the blood to enable the bidirectional transference of adipose fat and blood glucose from the liver, and are a major component of human skin oils. (Wikipedia) De novo biosynthesis of triglycerides is also known as the phosphatidic acid pathway, and it is mainly associated with the liver and adipose tissue. All membrane-localized enzymes are coloured dark green in the image. First, dihydroxyacetone phosphate (or glycerone phosphate) from glycolysis is used by the cytosolic enzyme glycerol-3-phosphate dehydrogenase [NAD(+)] to synthesize sn-glycerol 3-phosphate. Second, the mitochondrial outer membrane enzyme glycerol-3-phosphate acyltransferase esterifies an acyl-group to the sn-1 position of sn-glycerol 3-phosphate to form 1-acyl-sn-glycerol 3-phosphate (lysophosphatidic acid or LPA). The next three steps are localized to the endoplasmic reticulum membrane. The enzyme 1-acyl-sn-glycerol-3-phosphate acyltransferase converts LPA into phosphatidic acid (1,2-diacyl-sn-glycerol 3-phosphate) by esterifying an acyl-group to the sn-2 position of the glycerol backbone. Next, magnesium-dependent phosphatidate phosphatase catalyzes the conversion of phosphatidic acid into diacylglycerol. Last, the enzyme diacylglycerol O-acyltransferase synthesizes triacylglycerol from diacylglycerol and a fatty acyl-CoA.

## Reactions and transport
1. NADH + Dihydroxyacetone phosphate + Hydrogen Ion => NAD + Glycerol 3-phosphate; catalysed by Glycerol-3-phosphate dehydrogenase [NAD(+)], cytoplasmic (GPD1)
2. Decanoyl-CoA + Glycerol 3-phosphate => Coenzyme A + LPA(10:0/0:0); catalysed by Glycerol-3-phosphate acyltransferase 1, mitochondrial (GPAM)
3. Isoheneicosanoyl-CoA + LPA(10:0/0:0) => Coenzyme A + PA(10:0/i-21:0); catalysed by 1-acyl-sn-glycerol-3-phosphate acyltransferase alpha (AGPAT1)
4. Water + PA(10:0/i-21:0) => DG(10:0/i-21:0/0:0) + Phosphate; catalysed by Phosphatidate phosphatase LPIN1 (LPIN1)
5. Isohexadecanoyl-CoA + DG(10:0/i-21:0/0:0) => Coenzyme A + TG(10:0/i-21:0/i-16:0); catalysed by Diacylglycerol O-acyltransferase 1 (DGAT1)

## Linked pathways
Glycolysis via Dihydroxyacetone phosphate

## Proteins
Glycerol-3-phosphate acyltransferase 1, mitochondrial (GPAM, Q9HCL2); Glycerol-3-phosphate dehydrogenase [NAD(+)], cytoplasmic (GPD1, P21695); 1-acyl-sn-glycerol-3-phosphate acyltransferase alpha (AGPAT1, Q99943); Diacylglycerol O-acyltransferase 1 (DGAT1, O75907); Phosphatidate phosphatase LPIN1 (LPIN1, Q14693)

## Metabolites
Coenzyme A; DG(10:0/i-21:0/0:0); Decanoyl-CoA; Dihydroxyacetone phosphate; Glycerol 3-phosphate; Hydrogen Ion; Isoheneicosanoyl-CoA; Isohexadecanoyl-CoA; LPA(10:0/0:0); NAD; NADH; PA(10:0/i-21:0); Phosphate; TG(10:0/i-21:0/i-16:0); Water

## References
PMID 18238778, PMID 21873652, PMID 16214399, PMID 8944226, PMID 24549054, PMID 7772607, PMID 14702039, PMID 17974005